cleanWorkspace (franciscozorrilla/Chalmers-iGEM2018): Cholesterol biosynthesis 3  (Kandustch-Russell pathway)
Organism: an organism or community that the file does not name
16 reactions.

- H+ + lanosterol + NADPH -> 24,25-dihydrolanosterol + NADP+ in the system. HMR_1535 (EC 1.3.1.72), no gene assigned.
- 24,25-dihydrolanosterol + H+ + NADPH + oxygen -> 4,4-dimethyl-14alpha-hydroxymethyl-5alpha-cholesta-8-en-3beta-ol + H2O + NADP+ in the system. Sterol 14Alpha-Demethylase (EC 1.14.13.70), no gene assigned.
- 4,4-dimethyl-14alpha-hydroxymethyl-5alpha-cholesta-8-en-3beta-ol + H+ + NADPH + oxygen -> 4,4-dimethyl-14alpha-formyl-5alpha-cholesta-8-en-3beta-ol + 2 H2O + NADP+ in the system. Sterol 14Alpha-Demethylase (EC 1.14.13.70), no gene assigned.
- 4,4-dimethyl-14alpha-formyl-5alpha-cholesta-8-en-3beta-ol + H+ + NADPH + oxygen -> 4,4-dimethyl-5alpha-cholesta-8,14-dien-3-beta-ol + formate + H2O + NADP+ in the system. Sterol 14Alpha-Demethylase (EC 1.14.13.70), no gene assigned.
- 4,4-dimethyl-5alpha-cholesta-8,14-dien-3-beta-ol + H+ + NADPH -> 4,4-dimethyl-5alpha-cholesta-8-en-3-beta-ol + NADP+ in the system. Delta14-Sterol Reductase (EC 1.3.1.70), no gene assigned.
- 4,4-dimethyl-5alpha-cholesta-8-en-3-beta-ol + H+ + NADPH + oxygen -> 4alpha-hydroxymethyl-4beta-methyl-5alpha-cholesta-8-en-3beta-ol + H2O + NADP+ in the system. Methylsterol Monooxygenase (EC 1.14.13.72), no gene assigned.
- 4alpha-hydroxymethyl-4beta-methyl-5alpha-cholesta-8-en-3beta-ol + H+ + NADPH + oxygen -> 4alpha-formyl-4beta-methyl-5alpha-cholesta-8-en-3beta-ol + 2 H2O + NADP+ in the system. Methylsterol Monooxygenase (EC 1.14.13.72), no gene assigned.
- 4alpha-formyl-4beta-methyl-5alpha-cholesta-8-en-3beta-ol + H+ + NADPH + oxygen -> 4alpha-carboxy-4beta-methyl-5alpha-cholesta-8-en-3beta-ol + H2O + NADP+ in the system. Methylsterol Monooxygenase (EC 1.14.13.72), no gene assigned.
- 4alpha-carboxy-4beta-methyl-5alpha-cholesta-8-en-3beta-ol + NADP+ -> 4alpha-methyl-5alpha-cholesta-8-en-3-one + CO2 + H+ + NADPH in the system. 3Beta-Hydroxysteroid-4Alpha-Carboxylate 3-Dehydrogenase (Decarboxylating) (EC 1.1.1.170), no gene assigned.
- 4alpha-methyl-5alpha-cholesta-8-en-3-one + H+ + NADPH -> 4alpha-methyl-cholesta-8-enol + NADP+ in the system. 3Beta-Hydroxysteroid 3-Dehydrogenase (EC 1.1.1.270), no gene assigned.
- 4alpha-methyl-cholesta-8-enol + H+ + NADPH + oxygen -> 4alpha-hydroxymethyl-5alpha-cholesta-8-en-3beta-ol + H2O + NADP+ in the system. Methylsterol Monooxygenase (EC 1.14.13.72), no gene assigned.
- 4alpha-hydroxymethyl-5alpha-cholesta-8-en-3beta-ol + H+ + NADPH + oxygen -> 4alpha-formyl-5alpha-cholesta-8-en-3beta-ol + 2 H2O + NADP+ in the system. Methylsterol Monooxygenase (EC 1.14.13.72), no gene assigned.
- 4alpha-formyl-5alpha-cholesta-8-en-3beta-ol + H+ + NADPH + oxygen -> 4alpha-carboxy-5alpha-cholesta-8-en-3beta-ol + H2O + NADP+ in the system. Methylsterol Monooxygenase (EC 1.14.13.72), no gene assigned.
- 4alpha-carboxy-5alpha-cholesta-8-en-3beta-ol + NADP+ -> 5alpha-cholesta-8-en-3-one + CO2 + H+ + NADPH in the system. 3Beta-Hydroxysteroid-4Alpha-Carboxylate 3-Dehydrogenase (Decarboxylating) (EC 1.1.1.170), no gene assigned.
- 5alpha-cholesta-8-en-3-one + H+ + NADPH -> cholestenol + NADP+ in the system. 3Beta-Hydroxysteroid 3-Dehydrogenase (EC 1.1.1.270), no gene assigned.
- cholestenol -> lathosterol in the system. HMR_1553 (EC 5.3.3.5), no gene assigned.